Vitamin B6 metabolism in Lachnospiraceae bacterium 5_1_57FAA
Subsystem of 658085.0 (lanl/friendlyNets), a genome-scale metabolic model of Lachnospiraceae bacterium 5_1_57FAA. It holds 8 reactions and 5 genes.
The model file names no subsystems; reactions are grouped by the subsystem or pathway that their identifiers have in BiGG, VMH, KEGG or MetaCyc, so a group may be only a fragment of its pathway.

1. O-Phospho-4-hydroxy-L-threonine phospho-lyase (adding water) (rxn03446_c0), EC 4.2.3.1
   4-(Phosphonooxy)-threonine + H2O -> 4-Hydroxy-L-threonine + Phosphate  (cytosol)
   Genes: EGN35362.1

2. ATP:pyridoxine 5'-phosphotransferase (rxn01396_c0), EC 2.7.1.-, 2.7.1.35
   Pyridoxol + ATP -> Pyridoxine phosphate + ADP + H+  (cytosol)
   Genes: EGN39160.1

3. Pyridoxine 5-phosphate:oxygen oxidoreductase (deaminating) (rxn00209_c0), EC 1.4.3.5
   O2 + Pyridoxine phosphate -> Pyridoxal phosphate + H2O2  (cytosol)
   Genes: EGN33952.1

4. pyridoxal-5'-phosphate phosphohydrolase (rxn00123_c0), EC 3.1.3.74
   H2O + Pyridoxal phosphate -> Pyridoxal + Phosphate  (cytosol)
   Genes: EGN33710.1

5. ATP:pyridoxal 5'-phosphotransferase (rxn00124_c0), EC 2.7.1.35
   ATP + Pyridoxal -> ADP + Pyridoxal phosphate + H+  (cytosol)
   Genes: EGN39160.1

6. ATP:pyridoxal 5'-phosphotransferase (rxn01807_c0), EC 2.7.1.35
   PM + ATP -> ADP + H+ + Pyridoxamine phosphate  (cytosol)
   Genes: EGN39160.1

7. Pyridoxamine-5'-phosphate:oxygen oxidoreductase (deaminating) (rxn00208_c0), EC 1.4.3.5
   Pyridoxamine phosphate + H2O + O2 -> Pyridoxal phosphate + NH3 + H2O2  (cytosol)
   Genes: EGN33952.1

8. O-Phospho-4-hydroxy-L-threonine:2-oxoglutarate aminotransferase (rxn03445_c0), EC 2.6.1.52
   2-Oxoglutarate + 4-(Phosphonooxy)-threonine <-> 2-Oxo-3-hydroxy-4-phosphobutanoate + L-Glutamate  (cytosol)
   Genes: EGN36438.1